Pathway: Biosynthesis of secondary metabolites - Escherichia fergusonii (part 1 of 3)
KEGG pathway efe01110
Organism: Escherichia fergusonii (Prokaryotes > Bacteria > Enterobacteria > Escherichia)
Derived from the reference map by orthology, which does not show that the pathway is active here.
Class: Pathway map

[Heme biosynthesis, plants and bacteria, glutamate => heme (module M00121, complete in this genome)]
Step 1: L-Glutamate <=> L-Glutamyl-tRNA(Glu). tRNA(Glu) + L-Glutamate + ATP <=> L-Glutamyl-tRNA(Glu) + Diphosphate + AMP (R05578, EC 6.1.1.17). Catalysed by glutamyl-tRNA synthetase: gltX (EFER_0770).
Step 2: L-Glutamyl-tRNA(Glu) <=> (S)-4-Amino-5-oxopentanoate. L-Glutamyl-tRNA(Glu) + NADPH + H+ <=> (S)-4-Amino-5-oxopentanoate + tRNA(Glu) + NADP+ (R04109, EC 1.2.1.70). Catalysed by glutamyl-tRNA reductase: hemA (EFER_1751).
Step 3: (S)-4-Amino-5-oxopentanoate <=> 5-Aminolevulinate. 5-Aminolevulinate <=> (S)-4-Amino-5-oxopentanoate (R02272, EC 5.4.3.8). Catalysed by glutamate-1-semialdehyde 2,1-aminomutase: hemL (EFER_0177).
Step 4: 5-Aminolevulinate <=> Porphobilinogen. 2 5-Aminolevulinate <=> Porphobilinogen + 2 H2O (R00036, EC 4.2.1.24). Catalysed by porphobilinogen synthase: hemB (EFER_2650).
Step 5: Porphobilinogen <=> Hydroxymethylbilane. 4 Porphobilinogen + H2O <=> Hydroxymethylbilane + 4 Ammonia (R00084, EC 2.5.1.61). Catalysed by hydroxymethylbilane synthase: hemC (EFER_3700).
Step 6: Hydroxymethylbilane <=> Uroporphyrinogen III. Hydroxymethylbilane <=> Uroporphyrinogen III + H2O (R03165, EC 4.2.1.75). Catalysed by uroporphyrinogen-III synthase: hemD (EFER_3701).
Step 7: Uroporphyrinogen III <=> Coproporphyrinogen III. Uroporphyrinogen III <=> Coproporphyrinogen III + 4 CO2 (R03197, EC 4.1.1.37). Catalysed by uroporphyrinogen decarboxylase: hemE (EFER_3757).
Step 8: Coproporphyrinogen III <=> Protoporphyrinogen IX. Coproporphyrinogen III + Oxygen <=> Protoporphyrinogen IX + 2 CO2 + 2 H2O (R03220, EC 1.3.3.3). Catalysed by coproporphyrinogen III oxidase: hemF (EFER_0736). Alternatively: Coproporphyrinogen III + 2 S-Adenosyl-L-methionine <=> Protoporphyrinogen IX + 2 CO2 + 2 L-Methionine + 2 5'-Deoxyadenosine (R06895, EC 1.3.98.3). Catalysed by oxygen-independent coproporphyrinogen III oxidase: hemN (EFER_3610), EFER_3898.
Step 9: Protoporphyrinogen IX <=> Protoporphyrin. Protoporphyrinogen IX + 3 Quinone <=> Protoporphyrin + 3 Hydroquinone (R09489, EC 1.3.5.3). Catalysed by menaquinone-dependent protoporphyrinogen oxidase: hemG (EFER_3631).
Step 10: Protoporphyrin <=> Heme. Protoporphyrin + Fe2+ <=> Heme + 2 H+ (R00310, EC 4.98.1.1). Catalysed by protoporphyrin/coproporphyrin ferrochelatase: hemH (EFER_0525).

[Valine/isoleucine biosynthesis, pyruvate => valine / 2-oxobutanoate => isoleucine (module M00019, complete in this genome)]
Step 1: Pyruvate <=> (S)-2-Acetolactate. (S)-2-Acetolactate + CO2 <=> 2 Pyruvate (R00226, EC 2.2.1.6). Catalysed by acetolactate synthase I/II/III large subunit: ilvI (EFER_0099), ilvG (EFER_3734), ilvB (EFER_3968); acetolactate synthase I/III small subunit: ilvH (EFER_0100), ilvN (EFER_3967); acetolactate synthase II small subunit: ilvM (EFER_3733).
Step 2: (S)-2-Acetolactate <=> 3-Hydroxy-3-methyl-2-oxobutanoic acid (R05071, EC 1.1.1.86). Catalysed by ketol-acid reductoisomerase: ilvC (EFER_3728).
Step 3: 3-Hydroxy-3-methyl-2-oxobutanoic acid <=> (R)-2,3-Dihydroxy-3-methylbutanoate. (R)-2,3-Dihydroxy-3-methylbutanoate + NADP+ <=> 3-Hydroxy-3-methyl-2-oxobutanoic acid + NADPH + H+ (R04440, EC 1.1.1.86). Catalysed by ketol-acid reductoisomerase: ilvC.
Alternative to steps 2-3: (S)-2-Acetolactate => (R)-2,3-Dihydroxy-3-methylbutanoate. (R)-2,3-Dihydroxy-3-methylbutanoate + NADP+ <=> (S)-2-Acetolactate + NADPH + H+ (R04439, EC 1.1.1.86). Catalysed by ketol-acid reductoisomerase: ilvC.
Step 4: (R)-2,3-Dihydroxy-3-methylbutanoate <=> 3-Methyl-2-oxobutanoic acid. (R)-2,3-Dihydroxy-3-methylbutanoate <=> 3-Methyl-2-oxobutanoic acid + H2O (R04441, EC 4.2.1.9). Catalysed by dihydroxy-acid dehydratase: ilvD (EFER_3731).
Step 5: 3-Methyl-2-oxobutanoic acid <=> L-Valine. L-Valine + 2-Oxoglutarate <=> 3-Methyl-2-oxobutanoic acid + L-Glutamate (R01214, EC 2.6.1.42). Catalysed by branched-chain amino acid aminotransferase: ilvE (EFER_3732).
Step 6: New starting compound: 2-Oxobutanoate <=> (S)-2-Aceto-2-hydroxybutanoate. Pyruvate + 2-Oxobutanoate <=> (S)-2-Aceto-2-hydroxybutanoate + CO2 (R08648, EC 2.2.1.6). Catalysed by acetolactate synthase I/II/III large subunit: ilvI, ilvG, ilvB; acetolactate synthase I/III small subunit: ilvH, ilvN; acetolactate synthase II small subunit: ilvM.
Step 7: (S)-2-Aceto-2-hydroxybutanoate <=> (R)-3-Hydroxy-3-methyl-2-oxopentanoate (R05069, EC 1.1.1.86). Catalysed by ketol-acid reductoisomerase: ilvC.
Step 8: (R)-3-Hydroxy-3-methyl-2-oxopentanoate <=> (R)-2,3-Dihydroxy-3-methylpentanoate. (R)-2,3-Dihydroxy-3-methylpentanoate + NADP+ <=> (R)-3-Hydroxy-3-methyl-2-oxopentanoate + NADPH + H+ (R05068, EC 1.1.1.86). Catalysed by ketol-acid reductoisomerase: ilvC.
Step 9: (R)-2,3-Dihydroxy-3-methylpentanoate <=> (S)-3-Methyl-2-oxopentanoic acid. (R)-2,3-Dihydroxy-3-methylpentanoate <=> (S)-3-Methyl-2-oxopentanoic acid + H2O (R05070, EC 4.2.1.9). Catalysed by dihydroxy-acid dehydratase: ilvD.
Step 10: (S)-3-Methyl-2-oxopentanoic acid <=> L-Isoleucine. L-Isoleucine + 2-Oxoglutarate <=> (S)-3-Methyl-2-oxopentanoic acid + L-Glutamate (R02199, EC 2.6.1.42). Catalysed by branched-chain amino acid aminotransferase: ilvE.

[Histidine biosynthesis, PRPP => histidine (module M00026, complete in this genome)]
Step 1: 5-Phospho-alpha-D-ribose 1-diphosphate <=> 1-(5-Phospho-D-ribosyl)-ATP. 1-(5-Phospho-D-ribosyl)-ATP + Diphosphate <=> ATP + 5-Phospho-alpha-D-ribose 1-diphosphate (R01071, EC 2.4.2.17). Catalysed by ATP phosphoribosyltransferase: hisG (EFER_2102).
Step 2: 1-(5-Phospho-D-ribosyl)-ATP <=> Phosphoribosyl-AMP. 1-(5-Phospho-D-ribosyl)-ATP + H2O <=> Phosphoribosyl-AMP + Diphosphate (R04035, EC 3.6.1.31). Catalysed by phosphoribosyl-AMP cyclohydrolase / phosphoribosyl-ATP pyrophosphohydrolase: hisI (EFER_2109).
Step 3: Phosphoribosyl-AMP <=> 5-(5-Phospho-D-ribosylaminoformimino)-1-(5-phosphoribosyl)-imidazole-4-carboxamide. Phosphoribosyl-AMP + H2O <=> 5-(5-Phospho-D-ribosylaminoformimino)-1-(5-phosphoribosyl)-imidazole-4-carboxamide (R04037, EC 3.5.4.19). Catalysed by phosphoribosyl-AMP cyclohydrolase / phosphoribosyl-ATP pyrophosphohydrolase: hisI.
Step 4: 5-(5-Phospho-D-ribosylaminoformimino)-1-(5-phosphoribosyl)-imidazole-4-carboxamide <=> N-(5'-Phospho-D-1'-ribulosylformimino)-5-amino-1-(5''-phospho-D-ribosyl)-4-imidazolecarboxamide (R04640, EC 5.3.1.16). Catalysed by phosphoribosylformimino-5-aminoimidazole carboxamide ribotide isomerase: hisA (EFER_2107).
Step 5: N-(5'-Phospho-D-1'-ribulosylformimino)-5-amino-1-(5''-phospho-D-ribosyl)-4-imidazolecarboxamide <=> D-erythro-1-(Imidazol-4-yl)glycerol 3-phosphate. N-(5'-Phospho-D-1'-ribulosylformimino)-5-amino-1-(5''-phospho-D-ribosyl)-4-imidazolecarboxamide + L-Glutamine <=> D-erythro-1-(Imidazol-4-yl)glycerol 3-phosphate + 1-(5'-Phosphoribosyl)-5-amino-4-imidazolecarboxamide + L-Glutamate (R04558, EC 4.3.2.10). Catalysed by imidazole glycerol-phosphate synthase subunit HisF: hisF (EFER_2108); imidazole glycerol-phosphate synthase subunit HisH: hisH (EFER_2106).
Step 6: D-erythro-1-(Imidazol-4-yl)glycerol 3-phosphate <=> 3-(Imidazol-4-yl)-2-oxopropyl phosphate. D-erythro-1-(Imidazol-4-yl)glycerol 3-phosphate <=> 3-(Imidazol-4-yl)-2-oxopropyl phosphate + H2O (R03457, EC 4.2.1.19). Catalysed by imidazoleglycerol-phosphate dehydratase / histidinol-phosphatase: hisB (EFER_2105).
Step 7: 3-(Imidazol-4-yl)-2-oxopropyl phosphate <=> L-Histidinol phosphate. L-Histidinol phosphate + 2-Oxoglutarate <=> 3-(Imidazol-4-yl)-2-oxopropyl phosphate + L-Glutamate (R03243, EC 2.6.1.9). Catalysed by histidinol-phosphate aminotransferase: hisC (EFER_2104).
Step 8: L-Histidinol phosphate <=> L-Histidinol. L-Histidinol phosphate + H2O <=> L-Histidinol + Orthophosphate (R03013, EC 3.1.3.15). Catalysed by imidazoleglycerol-phosphate dehydratase / histidinol-phosphatase: hisB.
Step 9: L-Histidinol <=> L-Histidinal. L-Histidinol + NAD+ <=> L-Histidinal + NADH + H+ (R03012, EC 1.1.1.23). Catalysed by histidinol dehydrogenase: hisD (EFER_2103).
Step 10: L-Histidinal <=> L-Histidine. L-Histidinal + H2O + NAD+ <=> L-Histidine + NADH + H+ (R01163, EC 1.1.1.23). Catalysed by histidinol dehydrogenase: hisD.

[Riboflavin biosynthesis, plants and bacteria, GTP => riboflavin/FMN/FAD (module M00125, complete in this genome)]
Step 1: GTP <=> 2,5-Diamino-6-(5-phospho-D-ribosylamino)pyrimidin-4(3H)-one. GTP + 4 H2O <=> Formate + 2,5-Diamino-6-(5-phospho-D-ribosylamino)pyrimidin-4(3H)-one + 2 Orthophosphate (R00425, EC 3.5.4.25). Catalysed by GTP cyclohydrolase II: ribA (EFER_1677).
Step 2: 2,5-Diamino-6-(5-phospho-D-ribosylamino)pyrimidin-4(3H)-one <=> 5-Amino-6-(5'-phosphoribosylamino)uracil. 2,5-Diamino-6-(5-phospho-D-ribosylamino)pyrimidin-4(3H)-one + H2O <=> 5-Amino-6-(5'-phosphoribosylamino)uracil + Ammonia (R03459, EC 3.5.4.26). Catalysed by diaminohydroxyphosphoribosylaminopyrimidine deaminase / 5-amino-6-(5-phosphoribosylamino)uracil reductase: ribD (EFER_2611).
Step 3: 5-Amino-6-(5'-phosphoribosylamino)uracil <=> 5-Amino-6-(5'-phospho-D-ribitylamino)uracil. 5-Amino-6-(5'-phospho-D-ribitylamino)uracil + NADP+ <=> 5-Amino-6-(5'-phosphoribosylamino)uracil + NADPH + H+ (R03458, EC 1.1.1.193). Catalysed by diaminohydroxyphosphoribosylaminopyrimidine deaminase / 5-amino-6-(5-phosphoribosylamino)uracil reductase: ribD.
Step 4: 5-Amino-6-(5'-phospho-D-ribitylamino)uracil <=> 5-Amino-6-(1-D-ribitylamino)uracil. 5-Amino-6-(5'-phospho-D-ribitylamino)uracil + H2O <=> 5-Amino-6-(1-D-ribitylamino)uracil + Orthophosphate (R07280, EC 3.1.3.104). Catalysed by FMN hydrolase / 5-amino-6-(5-phospho-D-ribitylamino)uracil phosphatase: ybjI (EFER_0985); FMN hydrolase / 5-amino-6-(5-phospho-D-ribitylamino)uracil phosphatase: yigB (EFER_3690).
Step 5: New starting compound: D-Ribulose 5-phosphate <=> L-3,4-Dihydroxybutan-2-one 4-phosphate. D-Ribulose 5-phosphate <=> L-3,4-Dihydroxybutan-2-one 4-phosphate + Formate (R07281, EC 4.1.99.12). Catalysed by 3,4-dihydroxy 2-butanone 4-phosphate synthase: ribB (EFER_2990).
Step 6: 5-Amino-6-(1-D-ribitylamino)uracil + L-3,4-Dihydroxybutan-2-one 4-phosphate <=> 6,7-Dimethyl-8-(D-ribityl)lumazine. 5-Amino-6-(1-D-ribitylamino)uracil + L-3,4-Dihydroxybutan-2-one 4-phosphate <=> 6,7-Dimethyl-8-(D-ribityl)lumazine + 2 H2O + Orthophosphate (R04457, EC 2.5.1.78). Catalysed by 6,7-dimethyl-8-ribityllumazine synthase: ribE (EFER_2610).
Step 7: 6,7-Dimethyl-8-(D-ribityl)lumazine <=> Riboflavin. 2 6,7-Dimethyl-8-(D-ribityl)lumazine <=> Riboflavin + 5-Amino-6-(1-D-ribitylamino)uracil (R00066, EC 2.5.1.9). Catalysed by riboflavin synthase: ribC (EFER_1382).
Step 8: Riboflavin <=> FMN. ATP + Riboflavin <=> ADP + FMN (R00549, EC 2.7.1.26). Catalysed by riboflavin kinase / FMN adenylyltransferase: ribF (EFER_0017).
Step 9: FMN <=> FAD. ATP + FMN <=> Diphosphate + FAD (R00161, EC 2.7.7.2). Catalysed by riboflavin kinase / FMN adenylyltransferase: ribF.

[Menaquinone biosynthesis, chorismate (+ polyprenyl-PP) => menaquinol (module M00116, complete in this genome)]
Step 1: Chorismate <=> Isochorismate (R01717, EC 5.4.4.2). Catalysed by isochorismate synthase: entC (EFER_2501); menaquinone-specific isochorismate synthase: menF (EFER_0903).
Step 2: Isochorismate <=> 2-Succinyl-5-enolpyruvyl-6-hydroxy-3-cyclohexene-1-carboxylate. Isochorismate + 2-Oxoglutarate <=> 2-Succinyl-5-enolpyruvyl-6-hydroxy-3-cyclohexene-1-carboxylate + CO2 (R08165, EC 2.2.1.9). Catalysed by 2-succinyl-5-enolpyruvyl-6-hydroxy-3-cyclohexene-1-carboxylate synthase: menD (EFER_0904).
Step 3: 2-Succinyl-5-enolpyruvyl-6-hydroxy-3-cyclohexene-1-carboxylate <=> (1R,6R)-6-Hydroxy-2-succinylcyclohexa-2,4-diene-1-carboxylate. 2-Succinyl-5-enolpyruvyl-6-hydroxy-3-cyclohexene-1-carboxylate <=> (1R,6R)-6-Hydroxy-2-succinylcyclohexa-2,4-diene-1-carboxylate + Pyruvate (R08166, EC 4.2.99.20). Catalysed by 2-succinyl-6-hydroxy-2,4-cyclohexadiene-1-carboxylate synthase: yfbB (EFER_0905).
Step 4: (1R,6R)-6-Hydroxy-2-succinylcyclohexa-2,4-diene-1-carboxylate <=> 2-Succinylbenzoate. 2-Succinylbenzoate + H2O <=> (1R,6R)-6-Hydroxy-2-succinylcyclohexa-2,4-diene-1-carboxylate (R04031, EC 4.2.1.113). Catalysed by o-succinylbenzoate synthase: menC (EFER_0907).
Step 5: 2-Succinylbenzoate <=> 2-Succinylbenzoyl-CoA. ATP + 2-Succinylbenzoate + CoA <=> AMP + Diphosphate + 2-Succinylbenzoyl-CoA (R04030, EC 6.2.1.26). Catalysed by o-succinylbenzoate---CoA ligase: menE (EFER_0908).
Step 6: 2-Succinylbenzoyl-CoA <=> 1,4-Dihydroxy-2-naphthoyl-CoA. 2-Succinylbenzoyl-CoA <=> 1,4-Dihydroxy-2-naphthoyl-CoA + H2O (R07263, EC 4.1.3.36). Catalysed by naphthoate synthase: menB (EFER_0906).
Step 7: 1,4-Dihydroxy-2-naphthoyl-CoA <=> 1,4-Dihydroxy-2-naphthoate. 1,4-Dihydroxy-2-naphthoyl-CoA + H2O <=> 1,4-Dihydroxy-2-naphthoate + CoA (R07262, EC 3.1.2.28). Catalysed by 1,4-dihydroxy-2-naphthoyl-CoA hydrolase: ydiI (EFER_1366).
Step 8: 1,4-Dihydroxy-2-naphthoate + all-trans-Polyprenyl diphosphate <=> Demethylmenaquinol. all-trans-Polyprenyl diphosphate + 1,4-Dihydroxy-2-naphthoate <=> Demethylmenaquinol + Diphosphate + CO2 (R10757, EC 2.5.1.74). Catalysed by 1,4-dihydroxy-2-naphthoate polyprenyltransferase: menA (EFER_3842).
Step 9: Demethylmenaquinol <=> Menaquinol. Demethylmenaquinol + S-Adenosyl-L-methionine <=> Menaquinol + S-Adenosyl-L-homocysteine (R09736, EC 2.1.1.163). Catalysed by demethylmenaquinone methyltransferase / 2-methoxy-6-polyprenyl-1,4-benzoquinol methylase: ubiE (EFER_3647).

[Ubiquinone biosynthesis, prokaryotes, chorismate (+ polyprenyl-PP) => ubiquinol (module M00117, complete in this genome)]
Step 1: Chorismate <=> 4-Hydroxybenzoate. 4-Hydroxybenzoate + Pyruvate <=> Chorismate (R01302, EC 4.1.3.40). Catalysed by chorismate lyase: ubiC (EFER_4130).
Step 2: 4-Hydroxybenzoate + all-trans-Polyprenyl diphosphate <=> 4-Hydroxy-3-polyprenylbenzoate. all-trans-Polyprenyl diphosphate + 4-Hydroxybenzoate <=> 4-Hydroxy-3-polyprenylbenzoate + Diphosphate (R05000, EC 2.5.1.39). Catalysed by 4-hydroxybenzoate polyprenyltransferase: ubiA (EFER_4131).
Step 3: 4-Hydroxy-3-polyprenylbenzoate <=> 2-Polyprenylphenol. 2-Polyprenylphenol + CO2 <=> 4-Hydroxy-3-polyprenylbenzoate (R04985, EC 4.1.1.98). Catalysed by 4-hydroxy-3-polyprenylbenzoate decarboxylase: ubiD (EFER_3639); flavin prenyltransferase: EFER_0330, ubiX (EFER_0852).
Step 4: 2-Polyprenylphenol <=> 2-Polyprenyl-6-hydroxyphenol. 2-Polyprenylphenol + NADPH + H+ + Oxygen <=> 2-Polyprenyl-6-hydroxyphenol + NADP+ + H2O (R08768, EC 1.14.13.240). Catalysed by 2-polyprenylphenol 6-hydroxylase: visC (EFER_2843).
Step 5: 2-Polyprenyl-6-hydroxyphenol <=> 2-Polyprenyl-6-methoxyphenol. 2-Polyprenyl-6-hydroxyphenol + S-Adenosyl-L-methionine <=> 2-Polyprenyl-6-methoxyphenol + S-Adenosyl-L-homocysteine (R08769, EC 2.1.1.222). Catalysed by 2-polyprenyl-6-hydroxyphenyl methylase / 3-demethylubiquinone-9 3-methyltransferase: ubiG (EFER_0933).
Step 6: 2-Polyprenyl-6-methoxyphenol <=> 2-Methoxy-6-all-trans-polyprenyl-1,4-benzoquinol. 2-Polyprenyl-6-methoxyphenol + Oxygen <=> 2-Methoxy-6-all-trans-polyprenyl-1,4-benzoquinol + H2O (R12658, EC 1.14.13.-). Catalysed by 2-octaprenyl-6-methoxyphenol hydroxylase: ubiH (EFER_2844).
Step 7: 2-Methoxy-6-all-trans-polyprenyl-1,4-benzoquinol <=> 5-Methoxy-2-methyl-3-(all-trans-polyprenyl)benzene-1,4-diol. S-Adenosyl-L-methionine + 2-Methoxy-6-all-trans-polyprenyl-1,4-benzoquinol <=> S-Adenosyl-L-homocysteine + 5-Methoxy-2-methyl-3-(all-trans-polyprenyl)benzene-1,4-diol (R09737, EC 2.1.1.201). Catalysed by demethylmenaquinone methyltransferase / 2-methoxy-6-polyprenyl-1,4-benzoquinol methylase: ubiE.
Step 8: 5-Methoxy-2-methyl-3-(all-trans-polyprenyl)benzene-1,4-diol <=> 3-Demethylubiquinol. 5-Methoxy-2-methyl-3-(all-trans-polyprenyl)benzene-1,4-diol + Reduced acceptor + Oxygen <=> 3-Demethylubiquinol + Acceptor + H2O (R12067, EC 1.14.99.60). Catalysed by 3-demethoxyubiquinol 3-hydroxylase: ubiF (EFER_2440).
Step 9: 3-Demethylubiquinol <=> Ubiquinol. S-Adenosyl-L-methionine + 3-Demethylubiquinol <=> S-Adenosyl-L-homocysteine + Ubiquinol (R12657, EC 2.1.1.64). Catalysed by 2-polyprenyl-6-hydroxyphenyl methylase / 3-demethylubiquinone-9 3-methyltransferase: ubiG.

[C5 isoprenoid biosynthesis, non-mevalonate pathway (module M00096, complete in this genome)]
Step 1: D-Glyceraldehyde 3-phosphate + Pyruvate <=> 1-Deoxy-D-xylulose 5-phosphate. Pyruvate + D-Glyceraldehyde 3-phosphate <=> 1-Deoxy-D-xylulose 5-phosphate + CO2 (R05636, EC 2.2.1.7). Catalysed by 1-deoxy-D-xylulose-5-phosphate synthase: dxs (EFER_2605).
Step 2: 1-Deoxy-D-xylulose 5-phosphate <=> 2-C-Methyl-D-erythritol 4-phosphate. 2-C-Methyl-D-erythritol 4-phosphate + NADP+ <=> 1-Deoxy-D-xylulose 5-phosphate + NADPH + H+ (R05688, EC 1.1.1.267). Catalysed by 1-deoxy-D-xylulose-5-phosphate reductoisomerase: dxr (EFER_0195).
Step 3: 2-C-Methyl-D-erythritol 4-phosphate <=> 4-(Cytidine 5'-diphospho)-2-C-methyl-D-erythritol. 2-C-Methyl-D-erythritol 4-phosphate + CTP <=> 4-(Cytidine 5'-diphospho)-2-C-methyl-D-erythritol + Diphosphate (R05633, EC 2.7.7.60). Catalysed by 2-C-methyl-D-erythritol 4-phosphate cytidylyltransferase: ispD (EFER_0321).
Step 4: 4-(Cytidine 5'-diphospho)-2-C-methyl-D-erythritol <=> 2-Phospho-4-(cytidine 5'-diphospho)-2-C-methyl-D-erythritol. 4-(Cytidine 5'-diphospho)-2-C-methyl-D-erythritol + ATP <=> 2-Phospho-4-(cytidine 5'-diphospho)-2-C-methyl-D-erythritol + ADP (R05634, EC 2.7.1.148). Catalysed by 4-diphosphocytidyl-2-C-methyl-D-erythritol kinase: ispE (EFER_1753).
Step 5: 2-Phospho-4-(cytidine 5'-diphospho)-2-C-methyl-D-erythritol <=> 2-C-Methyl-D-erythritol 2,4-cyclodiphosphate. 2-Phospho-4-(cytidine 5'-diphospho)-2-C-methyl-D-erythritol <=> 2-C-Methyl-D-erythritol 2,4-cyclodiphosphate + CMP (R05637, EC 4.6.1.12). Catalysed by 2-C-methyl-D-erythritol 2,4-cyclodiphosphate synthase: ispF (EFER_0322).
Step 6: 2-C-Methyl-D-erythritol 2,4-cyclodiphosphate <=> 1-Hydroxy-2-methyl-2-butenyl 4-diphosphate. 2-C-Methyl-D-erythritol 2,4-cyclodiphosphate + 2 Reduced ferredoxin <=> 1-Hydroxy-2-methyl-2-butenyl 4-diphosphate + H2O + 2 Oxidized ferredoxin (R08689, EC 1.17.7.1). Catalysed by (E)-4-hydroxy-3-methylbut-2-enyl-diphosphate synthase: ispG (EFER_0657). Alternatively: 1-Hydroxy-2-methyl-2-butenyl 4-diphosphate + H2O + Oxidized flavodoxin <=> 2-C-Methyl-D-erythritol 2,4-cyclodiphosphate + Reduced flavodoxin (R10859, EC 1.17.7.3). Catalysed by (E)-4-hydroxy-3-methylbut-2-enyl-diphosphate synthase: ispG.
Step 7: 1-Hydroxy-2-methyl-2-butenyl 4-diphosphate <=> Isopentenyl diphosphate. 1-Hydroxy-2-methyl-2-butenyl 4-diphosphate + 2 Reduced ferredoxin + 2 H+ <=> Isopentenyl diphosphate + 2 Oxidized ferredoxin + H2O (R05884, EC 1.17.7.4). Catalysed by 4-hydroxy-3-methylbut-2-en-1-yl diphosphate reductase: ispH (EFER_0022).
Step 8: Isopentenyl diphosphate <=> Dimethylallyl diphosphate (R01123, EC 5.3.3.2). Catalysed by isopentenyl-diphosphate Delta-isomerase: idi (EFER_2824).

[Siroheme biosynthesis, glutamyl-tRNA => siroheme (module M00846, complete in this genome)]
Step 1: L-Glutamyl-tRNA(Glu) <=> (S)-4-Amino-5-oxopentanoate. Reaction R04109 (hemA), as in step 2 of module M00121.
Step 2: (S)-4-Amino-5-oxopentanoate <=> 5-Aminolevulinate. Reaction R02272 (hemL), as in step 3 of module M00121.
Step 3: 5-Aminolevulinate <=> Porphobilinogen. Reaction R00036 (hemB), as in step 4 of module M00121.
Step 4: Porphobilinogen <=> Hydroxymethylbilane. Reaction R00084 (hemC), as in step 5 of module M00121.
Step 5: Hydroxymethylbilane <=> Uroporphyrinogen III. Reaction R03165 (hemD), as in step 6 of module M00121.
Step 6: Uroporphyrinogen III <=> Precorrin 2. 2 S-Adenosyl-L-methionine + Uroporphyrinogen III <=> 2 S-Adenosyl-L-homocysteine + Precorrin 2 (R03194, EC 2.1.1.107). Catalysed by uroporphyrin-III C-methyltransferase / precorrin-2 dehydrogenase / sirohydrochlorin ferrochelatase: cysG (EFER_3340); uroporphyrin-III C-methyltransferase: hemX (EFER_3702).
Step 7: Precorrin 2 <=> Sirohydrochlorin. Precorrin 2 + NAD+ <=> Sirohydrochlorin + NADH + H+ (R03947, EC 1.3.1.76). Catalysed by uroporphyrin-III C-methyltransferase / precorrin-2 dehydrogenase / sirohydrochlorin ferrochelatase: cysG.
Step 8: Sirohydrochlorin <=> Siroheme. Siroheme + 2 H+ <=> Fe2+ + Sirohydrochlorin (R02864, EC 4.99.1.4). Catalysed by uroporphyrin-III C-methyltransferase / precorrin-2 dehydrogenase / sirohydrochlorin ferrochelatase: cysG.

[Ubiquinone biosynthesis, O2-independent, prokaryotes, chorismate (+ polyprenyl-PP) => ubiquinol (module M00989, complete in this genome)]
Step 1: Chorismate <=> 4-Hydroxybenzoate. Reaction R01302 (ubiC), as in step 1 of module M00117.
Step 2: 4-Hydroxybenzoate + all-trans-Polyprenyl diphosphate <=> 4-Hydroxy-3-polyprenylbenzoate. Reaction R05000 (ubiA), as in step 2 of module M00117.
Step 3: 4-Hydroxy-3-polyprenylbenzoate <=> 2-Polyprenylphenol. Reaction R04985 (ubiD, EFER_0330, ubiX), as in step 3 of module M00117.
Step 4: 2-Polyprenylphenol <=> 2-Polyprenyl-6-hydroxyphenol. 2-Polyprenylphenol + Prephenate + Acceptor <=> 2-Polyprenyl-6-hydroxyphenol + Phenylpyruvate + CO2 + Reduced acceptor (R13439, EC 1.97.1.15). Catalysed by 2-(all-trans-polyprenyl)phenol 6-hydroxylase (prephenate) UbiU: yhbU (EFER_3121); 2-(all-trans-polyprenyl)phenol 6-hydroxylase (prephenate) UbiV: yhbV (EFER_3122).
Step 5: 2-Polyprenyl-6-hydroxyphenol <=> 2-Polyprenyl-6-methoxyphenol. Reaction R08769 (ubiG), as in step 5 of module M00117.
Step 6: 2-Polyprenyl-6-methoxyphenol <=> 2-Methoxy-6-all-trans-polyprenyl-1,4-benzoquinol. 2-Polyprenyl-6-methoxyphenol + Prephenate + Acceptor <=> 2-Methoxy-6-all-trans-polyprenyl-1,4-benzoquinol + Phenylpyruvate + CO2 + Reduced acceptor (R13440, EC 1.97.1.15). Catalysed by 2-(all-trans-polyprenyl)phenol 6-hydroxylase (prephenate) UbiU: yhbU; 2-(all-trans-polyprenyl)phenol 6-hydroxylase (prephenate) UbiV: yhbV.
Step 7: 2-Methoxy-6-all-trans-polyprenyl-1,4-benzoquinol <=> 5-Methoxy-2-methyl-3-(all-trans-polyprenyl)benzene-1,4-diol. Reaction R09737 (ubiE), as in step 7 of module M00117.
Step 8: 5-Methoxy-2-methyl-3-(all-trans-polyprenyl)benzene-1,4-diol <=> 3-Demethylubiquinol. 5-Methoxy-2-methyl-3-(all-trans-polyprenyl)benzene-1,4-diol + Prephenate + Acceptor <=> 3-Demethylubiquinol + Phenylpyruvate + CO2 + Reduced acceptor (R13441, EC 1.97.1.15). Catalysed by 2-(all-trans-polyprenyl)phenol 6-hydroxylase (prephenate) UbiU: yhbU; 2-(all-trans-polyprenyl)phenol 6-hydroxylase (prephenate) UbiV: yhbV.
Step 9: 3-Demethylubiquinol <=> Ubiquinol. Reaction R12657 (ubiG), as in step 9 of module M00117.

[Shikimate pathway, phosphoenolpyruvate + erythrose-4P => chorismate (module M00022, complete in this genome)]
Step 1: Phosphoenolpyruvate + D-Erythrose 4-phosphate <=> 2-Dehydro-3-deoxy-D-arabino-heptonate 7-phosphate. Phosphoenolpyruvate + D-Erythrose 4-phosphate + H2O <=> 2-Dehydro-3-deoxy-D-arabino-heptonate 7-phosphate + Orthophosphate (R01826, EC 2.5.1.54). Catalysed by 3-deoxy-7-phosphoheptulonate synthase: aroF (EFER_0468), aroH (EFER_1360), aroG (EFER_2356).
Step 2: 2-Dehydro-3-deoxy-D-arabino-heptonate 7-phosphate <=> 3-Dehydroquinate. 2-Dehydro-3-deoxy-D-arabino-heptonate 7-phosphate <=> 3-Dehydroquinate + Orthophosphate (R03083, EC 4.2.3.4). Catalysed by 3-dehydroquinate synthase: aroB (EFER_3355).
Step 3: 3-Dehydroquinate <=> 3-Dehydroshikimate. 3-Dehydroquinate <=> 3-Dehydroshikimate + H2O (R03084, EC 4.2.1.10). Catalysed by 3-dehydroquinate dehydratase I: aroD (EFER_0089).
Step 4: 3-Dehydroshikimate <=> Shikimate. Shikimate + NADP+ <=> 3-Dehydroshikimate + NADPH + H+ (R02413, EC 1.1.1.25). Catalysed by shikimate dehydrogenase: aroE (EFER_3265).
Step 5: Shikimate <=> Shikimate 3-phosphate. ATP + Shikimate <=> ADP + Shikimate 3-phosphate (R02412, EC 2.7.1.71). Catalysed by shikimate kinase: aroL (EFER_2635), aroK (EFER_3356).
Step 6: Shikimate 3-phosphate <=> 5-O-(1-Carboxyvinyl)-3-phosphoshikimate. Phosphoenolpyruvate + Shikimate 3-phosphate <=> Orthophosphate + 5-O-(1-Carboxyvinyl)-3-phosphoshikimate (R03460, EC 2.5.1.19). Catalysed by 3-phosphoshikimate 1-carboxyvinyltransferase: aroA (EFER_1053).
Step 7: 5-O-(1-Carboxyvinyl)-3-phosphoshikimate <=> Chorismate. 5-O-(1-Carboxyvinyl)-3-phosphoshikimate <=> Chorismate + Orthophosphate (R01714, EC 4.2.3.5). Catalysed by chorismate synthase: aroC (EFER_0834).

[Tryptophan biosynthesis, chorismate => tryptophan (module M00023, complete in this genome)]
Step 1: Chorismate <=> Anthranilate. Chorismate + Ammonia <=> Anthranilate + Pyruvate + H2O (R00985, EC 4.1.3.27). Catalysed by anthranilate synthase component I: trpE (EFER_1692); anthranilate synthase/phosphoribosyltransferase: trpD (EFER_1693). Alternatively: Chorismate + L-Glutamine <=> Anthranilate + Pyruvate + L-Glutamate (R00986, EC 4.1.3.27). Catalysed by anthranilate synthase component I: trpE; anthranilate synthase/phosphoribosyltransferase: trpD.
Step 2: Anthranilate <=> N-(5-Phospho-D-ribosyl)anthranilate. N-(5-Phospho-D-ribosyl)anthranilate + Diphosphate <=> Anthranilate + 5-Phospho-alpha-D-ribose 1-diphosphate (R01073, EC 2.4.2.18). Catalysed by anthranilate synthase/phosphoribosyltransferase: trpD.
Step 3: N-(5-Phospho-D-ribosyl)anthranilate <=> 1-(2-Carboxyphenylamino)-1-deoxy-D-ribulose 5-phosphate (R03509, EC 5.3.1.24). Catalysed by indole-3-glycerol phosphate synthase / phosphoribosylanthranilate isomerase: trpC (EFER_1694).
Step 4: 1-(2-Carboxyphenylamino)-1-deoxy-D-ribulose 5-phosphate <=> Indoleglycerol phosphate. 1-(2-Carboxyphenylamino)-1-deoxy-D-ribulose 5-phosphate <=> Indoleglycerol phosphate + CO2 + H2O (R03508, EC 4.1.1.48). Catalysed by indole-3-glycerol phosphate synthase / phosphoribosylanthranilate isomerase: trpC.
Step 5: Indoleglycerol phosphate <=> L-Tryptophan. L-Serine + Indoleglycerol phosphate <=> L-Tryptophan + D-Glyceraldehyde 3-phosphate + H2O (R02722, EC 4.2.1.20). Catalysed by tryptophan synthase alpha chain: trpA (EFER_1696); tryptophan synthase beta chain: trpB (EFER_1695).

[Glyoxylate cycle (module M00012, complete in this genome)]
Step 1: Acetyl-CoA + Oxaloacetate <=> Citrate. Citrate + CoA <=> Acetyl-CoA + H2O + Oxaloacetate (R00351, EC 2.3.3.1, 2.3.3.5). Catalysed by citrate synthase: gltA (EFER_2394); 2-methylcitrate synthase: prpC (EFER_2659).
Step 2: Citrate <=> cis-Aconitate. Citrate <=> cis-Aconitate + H2O (R01325, EC 4.2.1.3). Catalysed by aconitate hydratase: acnA (EFER_1678), EFER_3665, EFER_3667; aconitate hydratase 2 / 2-methylisocitrate dehydratase: acnB (EFER_0139), EFER_3669.
Step 3: cis-Aconitate <=> Isocitrate. Isocitrate <=> cis-Aconitate + H2O (R01900, EC 4.2.1.3). Catalysed by aconitate hydratase: acnA, EFER_3665, EFER_3667; aconitate hydratase 2 / 2-methylisocitrate dehydratase: acnB, EFER_3669.
Step 4: Isocitrate <=> Glyoxylate. Isocitrate <=> Succinate + Glyoxylate (R00479, EC 4.1.3.1). Catalysed by isocitrate/methylisocitrate lyase: aceA (EFER_4068).
Step 5: Acetyl-CoA + Glyoxylate <=> (S)-Malate. (S)-Malate + CoA <=> Acetyl-CoA + H2O + Glyoxylate (R00472, EC 2.3.3.9). Catalysed by malate synthase: aceB (EFER_4067).
Step 6: (S)-Malate <=> Oxaloacetate. (S)-Malate + NAD+ <=> Oxaloacetate + NADH + H+ (R00342, EC 1.1.1.37). Catalysed by malate dehydrogenase: mdh (EFER_3213).

[Threonine biosynthesis, aspartate => homoserine => threonine (module M00018, complete in this genome)]
Step 1: L-Aspartate <=> 4-Phospho-L-aspartate. ATP + L-Aspartate <=> ADP + 4-Phospho-L-aspartate (R00480, EC 2.7.2.4). Catalysed by aspartate kinase: lysC (EFER_4115); bifunctional aspartokinase / homoserine dehydrogenase 1: thrA (EFER_0001); bifunctional aspartokinase / homoserine dehydrogenase 2: metL (EFER_3831).
Step 2: 4-Phospho-L-aspartate <=> L-Aspartate 4-semialdehyde. L-Aspartate 4-semialdehyde + Orthophosphate + NADP+ <=> 4-Phospho-L-aspartate + NADPH + H+ (R02291, EC 1.2.1.11). Catalysed by aspartate-semialdehyde dehydrogenase: asd (EFER_3410).
Step 3: L-Aspartate 4-semialdehyde <=> L-Homoserine. L-Homoserine + NAD+ <=> L-Aspartate 4-semialdehyde + NADH + H+ (R01773, EC 1.1.1.3). Catalysed by bifunctional aspartokinase / homoserine dehydrogenase 1: thrA; bifunctional aspartokinase / homoserine dehydrogenase 2: metL. Alternatively: L-Homoserine + NADP+ <=> L-Aspartate 4-semialdehyde + NADPH + H+ (R01775, EC 1.1.1.3). Catalysed by bifunctional aspartokinase / homoserine dehydrogenase 1: thrA; bifunctional aspartokinase / homoserine dehydrogenase 2: metL.
Step 4: L-Homoserine <=> O-Phospho-L-homoserine. ATP + L-Homoserine <=> ADP + O-Phospho-L-homoserine (R01771, EC 2.7.1.39). Catalysed by homoserine kinase: thrB (EFER_0002).
Step 5: O-Phospho-L-homoserine <=> L-Threonine. O-Phospho-L-homoserine + H2O <=> L-Threonine + Orthophosphate (R01466, EC 4.2.3.1). Catalysed by threonine synthase: thrC (EFER_0003).
